Valine, leucine, and isoleucine metabolism in Enterococcus saccharolyticus subsp saccharolyticus ATCC 43076
Subsystem of EMBL GEMs Enterococcus saccharolyticus subsp saccharolyticus ATCC 43076, a genome-scale metabolic model of Enterococcus saccharolyticus subsp saccharolyticus ATCC 43076. It holds 14 reactions and 13 genes.
The model file names no subsystems; reactions are grouped by the subsystem or pathway that their identifiers have in BiGG, VMH, KEGG or MetaCyc, so a group may be only a fragment of its pathway.

1. Acetolactate synthase (ACLS), EC 2.2.1.6
   H+ + 2 Pyruvate -> (S)-2-Acetolactate + CO2  (cytosol)
   Genes: WP_016175350.1 and WP_016175351.1

2. Dihydroxy-acid dehydratase (2,3-dihydroxy-3-methylbutanoate) (DHAD1), EC 4.2.1.9
   (R)-2,3-Dihydroxy-3-methylbutanoate -> 3-Methyl-2-oxobutanoate + H2O  (cytosol)
   Genes: WP_016175352.1 or WP_016175751.1

3. 2-isopropylmalate synthase (IPPS), EC 2.3.3.13
   3-Methyl-2-oxobutanoate + Acetyl-CoA + H2O -> 3-Carboxy-3-hydroxy-4-methylpentanoate + Coenzyme A + H+  (cytosol)
   Genes: WP_016175707.1 or WP_016176350.1 or WP_016176351.1

4. 2-isopropylmalate hydratase (IPPMIb), EC 4.2.1.33
   2-Isopropylmaleate + H2O <-> 3-Carboxy-3-hydroxy-4-methylpentanoate  (cytosol)
   Genes: WP_016175704.1 and WP_016175705.1

5. Valine transaminase (VALTA), EC 2.6.1.6
   2-Oxoglutarate + L-Valine <-> 3-Methyl-2-oxobutanoate + L-Glutamate  (cytosol)
   Genes: WP_016175747.1

6. Isoleucine transaminase (ILETA), EC 2.6.1.42
   2-Oxoglutarate + L-Isoleucine <-> (S)-3-Methyl-2-oxopentanoate + L-Glutamate  (cytosol)
   Genes: WP_016175747.1

7. Leucine transaminase (LEUTA), EC 2.6.1.67
   2-Oxoglutarate + L-Leucine <-> 4-Methyl-2-oxopentanoate + L-Glutamate  (cytosol)
   Genes: WP_016175747.1

8. 3-isopropylmalate dehydrogenase (IPMD), EC 1.1.1.85
   3-Carboxy-2-hydroxy-4-methylpentanoate + Nicotinamide adenine dinucleotide -> 3-Carboxy-4-methyl-2-oxopentanoate + H+ + Nicotinamide adenine dinucleotide - reduced  (cytosol)
   Genes: WP_016175706.1

9. 2-Oxo-4-methyl-3-carboxypentanoate decarboxylation (OMCDC), EC 1.1.1.85
   3-Carboxy-4-methyl-2-oxopentanoate + H+ -> 4-Methyl-2-oxopentanoate + CO2  (cytosol)
   Genes: WP_016175706.1 (can also be spontaneous)

10. 3-isopropylmalate dehydratase (IPPMIa), EC 4.2.1.33
   3-Carboxy-2-hydroxy-4-methylpentanoate <-> 2-Isopropylmaleate + H2O  (cytosol)
   Genes: WP_016175704.1 and WP_016175705.1

11. L-threonine deaminase (THRD_L), EC 4.3.1.19
   L-Threonine -> 2-Oxobutanoate + Ammonium  (cytosol)
   Genes: WP_016175348.1

12. 2-aceto-2-hydroxybutanoate synthase (ACHBS), EC 2.2.1.6
   2-Oxobutanoate + H+ + Pyruvate -> (S)-2-Aceto-2-hydroxybutanoate + CO2  (cytosol)
   Genes: WP_016175350.1 and WP_016175351.1

13. Ketol-acid reductoisomerase (2-Acetolactate) (KARA2), EC 1.1.1.86
   (S)-2-Aceto-2-hydroxybutanoate + H+ + Nicotinamide adenine dinucleotide phosphate - reduced <-> (R)-2,3-Dihydroxy-3-methylpentanoate + Nicotinamide adenine dinucleotide phosphate  (cytosol)
   Genes: WP_016175349.1

14. Dihydroxy-acid dehydratase (2,3-dihydroxy-3-methylpentanoate) (DHAD2), EC 4.2.1.9
   (R)-2,3-Dihydroxy-3-methylpentanoate -> (S)-3-Methyl-2-oxopentanoate + H2O  (cytosol)
   Genes: WP_016175352.1 or WP_016175751.1